blankName (saracardoso/Metabolic_Models): Tryptophan metabolism
Organism: Homo sapiens
14 reactions and 19 genes.

1. MAR03164, EC 4.2.1.17
   crotonyl-CoA + H2O -> (S)-3-hydroxybutyryl-CoA  (mitochondria)
   Genes: HADHA and EHHADH and ECHS1
   Evidence: PMID 1735445, 8012501, 8188243, 13295248
   KEGG R03026; MetaNetX MNXR97883

2. MAR03166, EC 1.1.1.35, 1.1.1.211
   (S)-3-hydroxybutyryl-CoA + NAD+ -> acetoacetyl-CoA + H+ + NADH  (mitochondria)
   Genes: HSD17B10 and HADHA and HADH
   Evidence: PMID 10231530, 10329704, 1651711, 1735445, 6773478, 7150615, 8188243, 8687463, 9553139, 8687463, 10231530
   KEGG R01975; MetaNetX MNXR100541

3. MAR03885, EC 2.3.1.9
   acetoacetyl-CoA + CoA <-> 2 acetyl-CoA  (mitochondria)
   Genes: ACAT1
   Evidence: PMID 10064897, 10806397, 1121274, 11330060, 15733928, 1679347, 16927236, 17236799, 1735445, 1979337, 3194209, 6131897, 6378901, 7911016, 8241273, 3709573
   Rhea 21039, 21036; KEGG R00238; MetaNetX MNXR95194

4. MAR04250
   2-amino-3-carboxymuconate semialdehyde -> H+ + H2O + quinolinate  (cytosol)
   KEGG R04293; MetaNetX MNXR103396

5. MAR08091, EC 4.1.1.28
   3-hydroxy-L-kynurenine + H+ -> 3-hydroxykynurenamine + CO2  (cytosol)
   Genes: DDC
   MetaNetX MNXR94906

6. MAR08092, EC 1.4.3.4
   3-hydroxykynurenamine + O2 -> 4,8-dihydroxyquinoline + H+ + H2O2 + NH3  (cytosol)
   Genes: MAOB or MAOA
   KEGG R04907; MetaNetX MNXR94907

7. MAR08563, EC 1.2.1.4, 1.2.1.5
   H2O + indole-3-acetaldehyde + NAD+ -> 2 H+ + indoleacetate + NADH  (mitochondria)
   Genes: ALDH2 or ALDH1B1 or ALDH7A1
   KEGG R02678; MetaNetX MNXR95744 Closed in the default model.

8. MAR08564, EC 2.6.1.7
   AKG + kynurenine -> 4-(2-aminophenyl)-2,4-dioxobutanoate + glutamate  (cytosol)
   Genes: AADAT or KYAT3 or KYAT1
   MetaNetX MNXR100948 Closed in the default model.

9. MAR08565
   4-(2-aminophenyl)-2,4-dioxobutanoate -> 4-hydroxy-2-quinolinecarboxylic acid + H2O  (cytosol)
   KEGG R03445; MetaNetX MNXR100949 Closed in the default model.

10. MAR08566, EC 1.14.14.1
   H+ + melatonin + NADPH + O2 -> 6-hydroxymelatonin + H2O + NADP+  (cytosol)
   Genes: CYP1B1 or CYP1A1 or CYP1A2 or CYP2C19
   MetaNetX MNXR101458 Closed in the default model.

11. RE2426C, EC 3.4.21.59
   H2O + melatonin -> 6-hydroxymelatonin + 2 H+  (cytosol)
   Evidence: PMID 12044950
   MetaNetX MNXR103669 Closed in the default model.

12. RE2439C, EC 2.5.1.18
   4 H+ + 3 melatonin + 4 O2- -> 3 formyl-N-acetyl-5-methoxykynurenamine + 2 H2O  (cytosol)
   Evidence: PMID 12044950
   MetaNetX MNXR103673

13. RE2601C, EC 3.4.15.1
   H2O + melatonin -> H+ + melatonin radical  (cytosol)
   Evidence: PMID 12044950 Closed in the default model.

14. RE2746C
   melatonin radical -> cyclic-3-hydroxymelatonin + H+  (cytosol)
   Evidence: PMID 12044950 Closed in the default model.

Genes: HADHA, EHHADH, ECHS1, HSD17B10, HADH, ACAT1, DDC, MAOB, MAOA, ALDH2, ALDH1B1, ALDH7A1, AADAT, KYAT3, KYAT1, CYP1B1, CYP1A1, CYP1A2, CYP2C19